gapfilled_cpd00010_c0 (C-CoMP-STC/GEM-mit1002): Methane metabolism
Organism: an organism or community that the file does not name
7 reactions and 5 genes.
The model file names no subsystems; reactions are grouped by the subsystem or pathway that their identifiers have in BiGG, VMH, KEGG or MetaCyc, so a group may be only a fragment of its pathway.

reaction | equation | compartment | EC | gene rule | PMID
D-arabino-hex-3-ulose-6-phosphate isomerase | D-arabino-6-Phospho-hex-3-ulose <-> D-fructose-6-phosphate | cytosol | 5.3.1.27 | - | -
ATP:D-fructose-6-phosphate 1-phosphotransferase | ATP + D-fructose-6-phosphate -> ADP + H+ + D-fructose-1,6-bisphosphate | cytosol | 2.7.1.11 | 1912 | -
D-Fructose-1,6-bisphosphate 1-phosphohydrolase | H2O + D-fructose-1,6-bisphosphate -> Phosphate + D-fructose-6-phosphate | cytosol | 3.1.3.11 | 162 | -
D-fructose-1,6-bisphosphate D-glyceraldehyde-3-phosphate-lyase (glycerone-phosphate-forming) | D-fructose-1,6-bisphosphate <-> Glycerone-phosphate + Glyceraldehyde3-phosphate | cytosol | 4.1.2.13 | 842 | -
S-(hydroxymethyl)glutathione dehydrogenase | NAD + S-(Hydroxymethyl)glutathione <-> NADH + H+ + S-Formylglutathione | cytosol | 1.-.-.-, 1.1.1.284 | 2985 | -
S-Formylglutathione hydrolase | H2O + S-Formylglutathione <-> GSH + Formate + H+ | cytosol | 3.1.2.12 | 3305 | -
S-(hydroxymethyl)glutathione synthase | GSH + Formaldehyde <-> S-(Hydroxymethyl)glutathione | cytosol | 4.4.1.22 | - | -